A KEGG organism pathway
Organism: Ralstonia solanacearum UY031 (Prokaryotes > Bacteria > Betaproteobacteria > Ralstonia)
Projected from a reference pathway through KEGG orthologs, so not all of it need apply to this organism.
Only part of this genome's gene assignments is listed here.

## Reactions
- (R)-2-Methylmalate <=> 2-Methylmaleate. (R)-2-Methylmalate <=> 2-Methylmaleate + H2O (R03896, EC 4.2.1.35). Catalysed by 3-isopropylmalate/(R)-2-methylmalate dehydratase small subunit: leuD1 (RSUY_22970).
- 2-Methylmaleate <=> D-erythro-3-Methylmalate. 2-Methylmaleate + H2O <=> D-erythro-3-Methylmalate (R03898, EC 4.2.1.35). Catalysed by 3-isopropylmalate/(R)-2-methylmalate dehydratase small subunit: leuD1.
- Pyruvate => Parapyruvate. Parapyruvate <=> 2 Pyruvate (R00008, EC 4.1.3.17). Catalysed by 4-hydroxy-4-methyl-2-oxoglutarate aldolase: RSUY_44170, RSUY_46220.
- Pyruvate => (S)-2-Acetolactate. (S)-2-Acetolactate + CO2 <=> 2 Pyruvate (R00226, EC 2.2.1.6). Catalysed by acetolactate synthase I/II/III large subunit: ilvG (RSUY_17910), ilvI (RSUY_23850); acetolactate synthase I/III small subunit: ilvH (RSUY_23840).
- Itaconate <=> Itaconyl-CoA. ATP + Itaconate + CoA <=> ADP + Orthophosphate + Itaconyl-CoA (R02404, EC 6.2.1.5). Catalysed by succinyl-CoA synthetase alpha subunit: sucD (RSUY_27010); succinyl-CoA synthetase beta subunit: RSUY_27020.

Name of this pathway: C5-Branched dibasic acid metabolism - Ralstonia solanacearum UY031
KEGG pathway rsy00660
Class: Metabolism > Carbohydrate metabolism
